One subsystem of AGORA2 Escherichia coli O104 H4 str GOS1, a genome-scale metabolic model of Escherichia coli O104 H4 str GOS1, version 2.01: 14 reactions and 18 genes.

reaction | equation | compartment | EC | gene rule | PMID
3,4-Dihydroxy-2-butanone-4-phosphate synthase | D-ribulose 5-phosphate(2-) => 3,4-dihydroxy-2-butanone 4-phosphate + Formate + H+ | cytosol | 4.1.99.12 | 1038927.4.4606_6.peg | -
riboflavin synthase | 4-(1-D-Ribitylamino)-5-aminouracil + 3,4-dihydroxy-2-butanone 4-phosphate => 6,7-Dimethyl-8-(1-D-ribityl)lumazine + 2 H2O + phosphate | cytosol | 2.5.1.9 | 1038927.4.3631_8.peg | -
riboflavin synthase | 2 6,7-Dimethyl-8-(1-D-ribityl)lumazine => 4-(1-D-Ribitylamino)-5-aminouracil + Riboflavin | cytosol | 2.5.1.9 | 1038927.4.1990_10.peg | -
Riboflavin Kinase | ATP + Riboflavin => ADP + FMN + H+ | cytosol | 2.7.1.26 | 1038927.4.1022_19_17.peg | -
FMN Adenylyltransferase | ATP + FMN + H+ => FAD + Diphosphate | cytosol | 2.7.7.2 | 1038927.4.1022_19_17.peg | -
FMN reductase | FMN + H+ + NADH => Reduced FMN + NAD+ | cytosol | 1.5.1.29 | IQ3_RS0103655 or WP_001028096.1 | -
diaminohydroxyphosphoribosylaminopryrimidine deaminase (25drapp) | 2,5-Diamino-6-(ribosylamino)-4-(3H)-pyrimidinone 5-phosphate + H2O + H+ => 5-Amino-6-(5-phosphoribosylamino)uracil + Ammonium | cytosol | 3.5.4.26 | 1038927.4.3632_2_5.peg | -
5-amino-6-(5-phosphoribosylamino)uracil reductase | 5-Amino-6-(5-phosphoribosylamino)uracil + H+ + NADPH => 5-Amino-6-(5-phosphoribitylamino)uracil + NADP+ | cytosol | 1.1.1.193 | 1038927.4.3632_2_5.peg | -
pyrimidine phosphatase | 5-Amino-6-(5-phosphoribitylamino)uracil + H2O => 4-(1-D-Ribitylamino)-5-aminouracil + phosphate | cytosol | 3.1.3.- | WP_001299673.1 | -
Ferroxidase | 4 Fe2+ + 4 H+ + O2 => 4 Fe3+ + 2 H2O | cytosol | 1.16.3.1 | IQ3_RS0104660 | -
GTP cyclohydrolase II | GTP + 3 H2O => 2,5-Diamino-6-hydroxy-4-(5-phosphoribosylamino)-pyrimidine + Formate + 2 H+ + Diphosphate | cytosol | 3.5.4.25 | 1038927.4.3075.peg | -
diaminohydroxyphosphoribosylaminopyrimidine deaminase | 2,5-Diamino-6-hydroxy-4-(5-phosphoribosylamino)-pyrimidine + H2O + H+ => 5-Amino-6-(5-phosphoribosylamino)uracil + Ammonium | cytosol | 3.5.4.26 | (IQ3_RS0118250 and IQ3_RS0118250) or (WP_001295158.1 or IQ3_RS0108800) | -
GTP diphosphokinase | ATP + GTP => AMP + Guanosine 3-diphosphate 5-triphosphate + H+ | cytosol | 2.7.6.5 | IQ3_RS0113520 or IQ3_RS0100745 or WP_000226815.1 | -
5-Nucleotidase (dTMP) | H2O + NMN => phosphate + N-Ribosylnicotinamide | cytosol | 3.1.3.35, 3.1.3.5, 3.1.3.89 | IQ3_RS0117905 or IQ3_RS0123655 | -

Subsystem: Vitamin B2 metabolism